# Amino sugar and nucleotide sugar metabolism - Agrobacterium sp. 13-2099-1-2
KEGG pathway agrz00520
Organism: Agrobacterium sp. 13-2099-1-2 (Prokaryotes > Bacteria > Alphaproteobacteria > Agrobacterium)
The steps and any description are KEGG's general ones. This genome's genes are matched to them by orthology.
Class: Metabolism > Glycan biosynthesis and metabolism

UDP-MurNAc biosynthesis, Fru-6P => UDP-MurNAc (module M00995, complete in this genome):
1. D-Fructose 6-phosphate => D-Glucosamine 6-phosphate. L-Glutamine + D-Fructose 6-phosphate <=> L-Glutamate + D-Glucosamine 6-phosphate (R00768, EC 2.6.1.16). Catalysed by glutamine---fructose-6-phosphate transaminase (isomerizing): glmS (A6U84_06925), A6U84_10870.
2. D-Glucosamine 6-phosphate <=> alpha-D-Glucosamine 1-phosphate. alpha-D-Glucosamine 1-phosphate <=> D-Glucosamine 6-phosphate (R02060, EC 5.4.2.10). Catalysed by phosphoglucosamine mutase: glmM (A6U84_17205).
3. alpha-D-Glucosamine 1-phosphate => N-Acetyl-alpha-D-glucosamine 1-phosphate. Acetyl-CoA + alpha-D-Glucosamine 1-phosphate <=> CoA + N-Acetyl-alpha-D-glucosamine 1-phosphate (R05332, EC 2.3.1.157). Catalysed by bifunctional UDP-N-acetylglucosamine pyrophosphorylase / glucosamine-1-phosphate N-acetyltransferase: glmU (A6U84_06930).
4. N-Acetyl-alpha-D-glucosamine 1-phosphate => UDP-N-acetyl-alpha-D-glucosamine. UTP + N-Acetyl-alpha-D-glucosamine 1-phosphate <=> Diphosphate + UDP-N-acetyl-alpha-D-glucosamine (R00416, EC 2.7.7.23). Catalysed by bifunctional UDP-N-acetylglucosamine pyrophosphorylase / glucosamine-1-phosphate N-acetyltransferase: glmU.
5. UDP-N-acetyl-alpha-D-glucosamine => UDP-N-acetyl-3-(1-carboxyvinyl)-D-glucosamine. Phosphoenolpyruvate + UDP-N-acetyl-alpha-D-glucosamine <=> UDP-N-acetyl-3-(1-carboxyvinyl)-D-glucosamine + Orthophosphate (R00660, EC 2.5.1.7). Catalysed by UDP-N-acetylglucosamine 1-carboxyvinyltransferase: murA (A6U84_00850).
6. UDP-N-acetyl-3-(1-carboxyvinyl)-D-glucosamine => UDP-N-acetylmuramate. UDP-N-acetylmuramate + NAD+ <=> UDP-N-acetyl-3-(1-carboxyvinyl)-D-glucosamine + NADH + H+ (R03191, EC 1.3.1.98). Catalysed by UDP-N-acetylmuramate dehydrogenase: murB (A6U84_08285). Alternatively: UDP-N-acetylmuramate + NADP+ <=> UDP-N-acetyl-3-(1-carboxyvinyl)-D-glucosamine + NADPH + H+ (R03192, EC 1.3.1.98). Catalysed by UDP-N-acetylmuramate dehydrogenase: murB.

UDP-Glc biosynthesis, Glc => UDP-Glc (module M00549, complete in this genome):
1. alpha-D-Glucose => alpha-D-Glucose 6-phosphate. ATP + alpha-D-Glucose <=> ADP + alpha-D-Glucose 6-phosphate (R01786, EC 2.7.1.2). Catalysed by glucokinase: A6U84_12870. Alternatively: Polyphosphate + alpha-D-Glucose <=> Polyphosphate + alpha-D-Glucose 6-phosphate (R02189, EC 2.7.1.63). Catalysed by polyphosphate glucokinase: A6U84_14020.
2. alpha-D-Glucose 6-phosphate <=> D-Glucose 1-phosphate. D-Glucose 1-phosphate <=> alpha-D-Glucose 6-phosphate (R00959, EC 5.4.2.2). Catalysed by phosphoglucomutase: A6U84_19065.
3. D-Glucose 1-phosphate <=> UDP-glucose. UTP + D-Glucose 1-phosphate <=> Diphosphate + UDP-glucose (R00289, EC 2.7.7.9). Catalysed by UTP--glucose-1-phosphate uridylyltransferase: galU (A6U84_17565), A6U84_18945.

UDP-Xyl/L-Ara biosynthesis, UDP-Glc => UDP-Xyl => UDP-L-Ala (module M00997, complete in this genome):
1. UDP-glucose => UDP-glucuronate. UDP-glucose + H2O + 2 NAD+ <=> UDP-glucuronate + 2 NADH + 2 H+ (R00286, EC 1.1.1.22). Catalysed by UDPglucose 6-dehydrogenase: A6U84_19410.
2. UDP-glucuronate => UDP-D-xylose. UDP-glucuronate <=> UDP-D-xylose + CO2 (R01384, EC 4.1.1.35). Catalysed by UDP-glucuronate decarboxylase: A6U84_15550.
3. UDP-D-xylose <=> UDP-L-arabinose. UDP-L-arabinose <=> UDP-D-xylose (R01473, EC 5.1.3.5). Catalysed by UDP-arabinose 4-epimerase: galE (A6U84_15545).

UDP-MurNAc biosynthesis, anhMurNAc => UDP-MurNAc (module M00996, partly present):
1. 1,6-Anhydro-N-acetyl-beta-muramate => N-Acetylmuramic acid 6-phosphate. ATP + 1,6-Anhydro-N-acetyl-beta-muramate + H2O <=> ADP + N-Acetylmuramic acid 6-phosphate (R12755, EC 2.7.1.170). Catalysed by anhydro-N-acetylmuramic acid kinase: A6U84_07120.
2. N-Acetylmuramic acid 6-phosphate => N-Acetylmuramate. Reaction R11785. No gene is listed for this step.
3. N-Acetylmuramate => N-Acetylmuramic acid alpha-1-phosphate. N-Acetylmuramate + ATP <=> N-Acetylmuramic acid alpha-1-phosphate + ADP (R11024, EC 2.7.1.221). Catalysed by N-acetylmuramate 1-kinase: tsaE (A6U84_12120).
4. N-Acetylmuramic acid alpha-1-phosphate => UDP-N-acetylmuramate. N-Acetylmuramic acid alpha-1-phosphate + UTP <=> UDP-N-acetylmuramate + Diphosphate (R11025, EC 2.7.7.99). Catalysed by N-acetyl-alpha-D-muramate 1-phosphate uridylyltransferase: A6U84_12115.

Further reactions:
- D-Mannose 6-phosphate <=> D-Mannose 1-phosphate (R01818, EC 5.4.2.8). Catalysed by phosphomannomutase: uppO (A6U84_09610).
- UDP-glucuronate <=> UDP-D-galacturonate (R01385, EC 5.1.3.6). Catalysed by UDP-glucuronate 4-epimerase: A6U84_19405.
- UDP-glucose <=> UDP-alpha-D-galactose (R00291, EC 5.1.3.2). Catalysed by UDP-glucose 4-epimerase: galE (A6U84_00805), galE (A6U84_19490).
- N-Acetyl-D-glucosamine 6-phosphate => D-Glucosamine 6-phosphate. N-Acetyl-D-glucosamine 6-phosphate + H2O <=> D-Glucosamine 6-phosphate + Acetate (R02059, EC 3.5.1.25). Catalysed by N-acetylglucosamine-6-phosphate deacetylase: nagA (A6U84_10875).
- N-Acetyl-D-glucosamine => N-Acetyl-alpha-D-glucosamine 1-phosphate. N-Acetyl-D-glucosamine + ATP <=> N-Acetyl-alpha-D-glucosamine 1-phosphate + ADP (R08968, EC 2.7.1.162, 2.7.1.-). Catalysed by N-acetylmuramate 1-kinase: tsaE.
- Chitobiose => N-Acetyl-D-glucosamine. Chitobiose + H2O <=> 2 N-Acetyl-D-glucosamine (R00022, EC 3.2.1.52). Catalysed by beta-N-acetylhexosaminidase: nagZ (A6U84_06545); hexosaminidase: A6U84_10820.
- alpha-D-Glucose 6-phosphate <=> beta-D-Fructose 6-phosphate (R02740, EC 5.3.1.9). Catalysed by glucose-6-phosphate isomerase: pgi (A6U84_00400).
- alpha-D-Glucose 6-phosphate <=> D-Fructose 6-phosphate (R13199, EC 5.3.1.9). Catalysed by glucose-6-phosphate isomerase: pgi.
- D-Glucose 1-phosphate <=> ADP-glucose. ATP + D-Glucose 1-phosphate <=> Diphosphate + ADP-glucose (R00948, EC 2.7.7.27). Catalysed by glucose-1-phosphate adenylyltransferase: glgC (A6U84_19075).
- D-Glucose 1-phosphate <=> CDP-glucose. CTP + D-Glucose 1-phosphate <=> Diphosphate + CDP-glucose (R00956, EC 2.7.7.33). Catalysed by glucose-1-phosphate cytidylyltransferase: A6U84_13935.
- Arabinan => L-Arabinose. Arabinan + H2O <=> Arabinan + L-Arabinose (R01762, EC 3.2.1.55). Catalysed by alpha-L-arabinofuranosidase: A6U84_14470.
- D-Mannose => D-Mannose 6-phosphate. Protein N(pi)-phospho-L-histidine + D-Mannose <=> Protein histidine + D-Mannose 6-phosphate (R02630, EC 2.7.1.191). Catalysed by mannose PTS system EIIA component: A6U84_12140.
- D-Fructose => D-Fructose 6-phosphate. ATP + D-Fructose <=> ADP + D-Fructose 6-phosphate (R00760, EC 2.7.1.4). Catalysed by fructokinase: A6U84_00380.

Modules complete in this genome:
- UDP-Glc biosynthesis, Glc => UDP-Glc (M00549)
- UDP-GlcNAc biosynthesis, prokaryotes, Fru-6P => UDP-GlcNAc (M00909)
- UDP-MurNAc biosynthesis, Fru-6P => UDP-MurNAc (M00995)
- UDP-Xyl/L-Ara biosynthesis, UDP-Glc => UDP-Xyl => UDP-L-Ala (M00997)
- UDP-GlcA/GalA biosynthesis, UDP-Glc => UDP-GlcA => UDP-GalA (M00999)
- GDP-Man biosynthesis, Fru-6P => GDP-Man (M01000)
